Path2Models BMID000000141052: Atrazine degradation
Organism: Escherichia coli (strain ATCC 55124 / KO11)
1 reaction and 1 gene.
The model assigns no subsystems; reactions are grouped by the KEGG pathway of their KEGG reaction, so a group may be only a fragment of its pathway. Arrows are two-way because the pipeline did not curate directions.

1. urea-1-carboxylate amidohydrolase (MNXR681_i), EC 3.5.1.54
   3 H(+) + urea-1-carboxylate + H2O ⇌ 2 CO(2) + 2 NH4(+)  (intracellular)
   Genes: MetaCyc_GI1Q_3225_MONOMER